One subsystem of 912594.4 (emmamglass/ProbioticsAndWomensHealth), a genome-scale metabolic model of Mycolicibacterium iranicum: 38 reactions and 74 genes.
The model file names no subsystems; reactions are grouped by the subsystem or pathway that their identifiers have in BiGG, VMH, KEGG or MetaCyc, so a group may be only a fragment of its pathway.
The model names genes by KEGG entries, such as myv:G155_10285. These are probably homologs, not this organism's own genes.

reaction | equation | compartment | EC | gene rule | PMID
choline,reduced-ferredoxin:oxygen oxidoreductase | Choline + 2 Reducedferredoxin + O2 + 2 H+ <-> Betaine aldehyde + 2 Oxidizedferredoxin + 2 H2O | cytosol | 1.14.15.7 | myv:G155_10285 or mvq:MYVA_5444 or mauu:NCTC10437_05288 or mcb:Mycch_1228 or spht:K426_02470 or mav:MAV_5278 or dtx:ATSB10_15560 | -
Betaine-Aldehyde Dehydrogenase | H2O + NAD + Betaine aldehyde <-> BET + NADH + 2 H+ | cytosol | 1.2.1.8 | maqu:Maq22A_1p33255 or anc:GBB76_09075 or sno:Snov_3030 or azc:AZC_1184 or mauu:NCTC10437_03328 or mgi:Mflv_4860 | -
P-Cumic Alcohol:Nadp+ Oxidoreductase | H2O + NADP + Betaine aldehyde <-> NADPH + 2 H+ + BET | cytosol | 1.2.1.8 | maqu:Maq22A_1p33255 or anc:GBB76_09075 or sno:Snov_3030 or azc:AZC_1184 or mauu:NCTC10437_03328 or mgi:Mflv_4860 | -
Trimethylaminoacetate:L-homosysteine S-methyltransferase | Homocysteine + BET -> L-Methionine + Dimethylglycine | cytosol | 2.1.1.5 | - | -
betaine aldehyde:oxygen oxidoreductase | H2O + O2 + Betaine aldehyde -> H2O2 + H+ + BET | cytosol | 1.1.3.17 | mauu:NCTC10437_03326 | -
Homoserine Dehydrogenase | L-Homoserine + NAD <-> L-Aspartate4-semialdehyde + NADH + H+ | cytosol | 1.1.1.3 | mauu:NCTC10437_04088 | -
Homoserine Dehydrogenase | NADP + L-Homoserine <-> NADPH + H+ + L-Aspartate4-semialdehyde | cytosol | 1.1.1.3 | mauu:NCTC10437_04088 | -
L-2,4-diaminobutyrate:2-oxoglutarate 4-aminotransferase | L-Glutamate + L-Aspartate4-semialdehyde <-> L-2,4-Diaminobutyrate + 2-Oxoglutarate | cytosol | 2.6.1.-, 2.6.1.76 | scu:SCE1572_25070 or cvi:CV_2798 | -
3Php Transaminase | phosphoserine + 2-Oxoglutarate <-> L-Glutamate + 3-Phosphonooxypyruvate | cytosol | 2.6.1.52 | msp:Mspyr1_11040 | -
Phosphoglycerate Dehydrogenase | NAD + 3-Phosphoglycerate <-> 3-Phosphonooxypyruvate + NADH + H+ | cytosol | 1.1.1.95 | mdu:MDUV_10280 or mauu:NCTC10437_00808 or mgi:Mflv_4234 | -
rxn07840 | O2 + 2-Oxoglutarate + Ectoine -> 5-Hydroxyectoine + CO2 + Succinate | cytosol | 1.14.11.-, 1.14.11.55 | salo:EF888_14275 or mgi:Mflv_4835 | -
Aspartate-Semialdehyde Dehydrogenase | NADPH + H+ + 4-Phospho-L-aspartate <-> NADP + Phosphate + L-Aspartate4-semialdehyde | cytosol | 1.2.1.11 | mgi:Mflv_1305 or kci:CKCE_0405 | -
Choline:oxygen 1-oxidoreductase | O2 + Choline -> H2O2 + Betaine aldehyde | cytosol | 1.1.3.17 | mauu:NCTC10437_03326 | -
Creatine amidinohydrolase | Creatine + H2O -> Sarcosine + Urea | cytosol | 3.5.3.3 | djj:COP05_06865 or rxy:Rxyl_0461 or oar:OA238_c34120 or mamo:A6B35_32655 or bly:A2T55_01300 | -
SARCOX-RXN | H2O + O2 + Sarcosine -> H2O2 + Glycine + Formaldehyde | cytosol | 1.5.3.1 | mauu:NCTC10437_03330 or ctc:CTC_02435 or mauu:NCTC10437_05254 or pfla:Pflav_017720 | -
5,10-Methylenetetrahydrofolate:glycine hydroxymethyltransferase | L-Serine + Tetrahydrofolate <-> H2O + Glycine + 5-10-Methylenetetrahydrofolate | cytosol | 2.1.2.1 | msp:Mspyr1_14840 | -
Rxn0-5234.M.Chlamyexp.L-Allo-Threonine | L-Allothreonine <-> Glycine + Acetaldehyde | cytosol | 4.1.2.48, 4.1.2.49, 4.1.2.5 | mauu:NCTC10437_00941 | -
Threonine Aldolase | L-Threonine <-> Glycine + Acetaldehyde | cytosol | 4.1.2.5 | mauu:NCTC10437_00941 | -
Glycine-Cleavage Complex (Lipoylprotein), Mitochondrial | Glycine + H+ + Lipoylprotein <-> CO2 + S-Aminomethyldihydrolipoylprotein | cytosol | 1.4.4.2 | mgi:Mflv_3398 | -
S-Aminomethyldihydrolipoylprotein:(6S)-Tetrahydrofolate Aminomethyltransferase (Ammonia-Forming) | S-Aminomethyldihydrolipoylprotein + Tetrahydrofolate <-> Dihydrolipolprotein + NH3 + 5-10-Methylenetetrahydrofolate | cytosol | 2.1.2.10 | naj:B1756_10535 or theu:HPC62_19235 or mauu:NCTC10437_03460 | -
dihydrolipoylprotein:NAD+ oxidoreductase | NAD + Dihydrolipolprotein <-> Lipoylprotein + NADH + H+ | cytosol | 1.8.1.4 | nsr:NS506_03143 or cthm:CFE_2278 or pmad:BAY61_14600 or mva:Mvan_0794 or sace:GIY23_15780 or gsb:GSUB_12350 or cdrk:B9W14_22275 or hym:N008_21590 | -
Aminoacetone:Oxygen Oxidoreductase(Deaminating) | Aminoacetone + H2O + O2 -> NH3 + H2O2 + 2-Oxopropanal | cytosol | 1.4.3.21, 1.4.3.4 | mauu:NCTC10437_03280 or mva:Mvan_1178 or mauu:NCTC10437_02070 or mauu:NCTC10437_01674 or mgi:Mflv_1230 or nja:NSJP_2584 | -
ATP:L-homoserine O-phosphotransferase | ATP + L-Homoserine -> O-Phospho-L-homoserine + ADP + H+ | cytosol | 2.7.1.39 | mph:MLP_05920 or mva:Mvan_4346 | -
O-Phospho-L-homoserine phospho-lyase (adding water) | H2O + O-Phospho-L-homoserine -> L-Threonine + Phosphate | cytosol | 4.2.3.1, 4.2.99.2 | mhas:MHAS_02716 or mgi:Mflv_2299 | -
L-serine dehydratase | L-Threonine -> NH3 + 2-Oxobutyrate | cytosol | 4.3.1.19 | mva:Mvan_2783 or mkm:Mkms_2775 | -
Aspartate Kinase | ATP + L-Aspartate <-> 4-Phospho-L-aspartate + ADP | cytosol | 2.7.2.4 | msp:Mspyr1_48750 | -
D-Glycerate Dehydrogenase | NAD + Glycerate <-> NADH + H+ + Hydroxypyruvate | cytosol | 1.1.1.26, 1.1.1.29, 1.1.1.81 | mfj:MFLOJ_30330 or snw:BBN63_02535 or msm:MSMEG_6299 | -
D-Glycerate Dehydrogenase | NADP + Glycerate <-> NADPH + H+ + Hydroxypyruvate | cytosol | 1.1.1.79, 1.1.1.81 | snw:BBN63_02535 | -
D-Serine Ammonia-Lyase | D-Serine -> NH3 + Pyruvate | cytosol | 4.3.1.18 | psim:KR76_09390 | -
R09800 | Ectoine + H2O <-> (2S)-2-acetamido-4-aminobutanoate | cytosol | 3.5.4.44 | htq:FRZ44_35360 or msm:MSMEG_2494 | -
L-O-Phosphoserine phosphohydrolase | H2O + phosphoserine -> Phosphate + L-Serine | cytosol | 3.1.3.3 | mauu:NCTC10437_01935 | -
L-Serine Ammonia-Lyase | L-Serine -> NH3 + Pyruvate | cytosol | 4.2.1.13, 4.3.1.17, 4.3.1.19 | mauu:NCTC10437_00012 or mva:Mvan_2783 or mkm:Mkms_2775 | -
Cdp-Diacylglycerol:L-Serine 3-Phosphatidyltransferase | L-Serine + CDP-diacylglycerol <-> ps_BS + CMP + H+ | cytosol | 2.7.8.8 | mgi:Mflv_0154 | -
Tryptophan Synthase | L-Serine + Indoleglycerol phosphate <-> H2O + L-Tryptophan + Glyceraldehyde3-phosphate | cytosol | 4.2.1.20 | mgi:Mflv_3599 or msp:Mspyr1_29420 | -
L-Serine Hydro-Lyase (Adding Hydrogen Sulfide, L-Cysteine-Forming) | L-Serine + H+ + H2S <-> H2O + L-Cysteine | cytosol | 4.2.1.22 | mgi:Mflv_2043 | -
CYSTATHIONINE-BETA-SYNTHASE-RXN | L-Serine + Homocysteine <-> (2R)-2-azaniumyl-4-{[(2R)-2-azaniumyl-2-carboxylatoethyl]sulfanyl}butanoate + H2O | cytosol | 4.2.1.22 | mgi:Mflv_2043 | -
CYSTAGLY-RXN | H2O + (2R)-2-azaniumyl-4-{[(2R)-2-azaniumyl-2-carboxylatoethyl]sulfanyl}butanoate -> NH3 + L-Cysteine + 2-Oxobutyrate | cytosol | - | - | -
Cystathionine gamma-lyase | H2O + Cystathionine -> NH3 + L-Cysteine + 2-Oxobutyrate | cytosol | 4.4.1.1 | mvq:MYVA_2031 | -

Subsystem: Glycine, serine and threonine metabolism